# Nitrogen metabolism - Caulobacter vibrioides CB15
KEGG pathway ccr00910
Organism: Caulobacter vibrioides CB15 (Prokaryotes > Bacteria > Alphaproteobacteria > Caulobacter)
Derived from the reference map by orthology, which does not show that the pathway is active here.
Class: Metabolism > Energy metabolism

[Assimilatory nitrate reduction, nitrate => ammonia (module M00531, complete in this genome)]
Step 1: Nitrate <=> Nitrite. Nitrite + Acceptor + H2O <=> Nitrate + Reduced acceptor (R00798, EC 1.7.99.-). Catalysed by assimilatory nitrate reductase catalytic subunit: CC_0617.
Step 2: Nitrite => Ammonia. Ammonia + 3 NAD+ + 2 H2O <=> Nitrite + 3 NADH + 3 H+ (R00787, EC 1.7.1.4). Catalysed by nitrite reductase [NAD(P)H] small subunit: CC_0616; nitrite reductase [NAD(P)H] large subunit: CC_0615. Alternatively: Ammonia + 3 NADP+ + 2 H2O <=> Nitrite + 3 NADPH + 3 H+ (R00789, EC 1.7.1.4). Catalysed by nitrite reductase [NAD(P)H] small subunit: CC_0616; nitrite reductase [NAD(P)H] large subunit: CC_0615.

[Further reactions]
* Ammonia => L-Glutamine. ATP + L-Glutamate + Ammonia <=> ADP + Orthophosphate + L-Glutamine (R00253, EC 6.3.1.2). Catalysed by glutamine synthetase: CC_3130, CC_3138, CC_1969.
* L-Glutamate <=> Ammonia. L-Glutamate + NAD+ + H2O <=> 2-Oxoglutarate + Ammonia + NADH + H+ (R00243, EC 1.4.1.2). Catalysed by glutamate dehydrogenase: CC_0088.
* L-Glutamate <=> Ammonia. L-Glutamate + NADP+ + H2O <=> 2-Oxoglutarate + Ammonia + NADPH + H+ (R00248, EC 1.4.1.13). Catalysed by glutamate synthase (NADPH) large chain: CC_3607; glutamate synthase (NADPH) small chain: CC_3606.
* L-Glutamine => L-Glutamate. 2 L-Glutamate + NADP+ <=> L-Glutamine + 2-Oxoglutarate + NADPH + H+ (R00114, EC 1.4.1.13). Catalysed by glutamate synthase (NADPH) large chain: CC_3607; glutamate synthase (NADPH) small chain: CC_3606.
* CO2 => HCO3-. HCO3- + H+ <=> CO2 + H2O (R10092, EC 4.2.1.1). Catalysed by carbonic anhydrase: CC_3569, CC_3572.
* 2-Nitropropane => Nitrite. Ethylnitronate + Oxygen + Reduced FMN <=> Acetaldehyde + Nitrite + FMN + H2O (R00025, EC 1.13.12.16). Catalysed by nitronate monooxygenase: CC_2372.

[Other genes on the map]
* CC_0614: nitrate transporter, NarK/NasA family [K02575]
* CC_0609: nitrate ABC transporter, periplasmic nitrate-binding protein [K15576]
* CC_0610: nitrate ABC transporter, permease protein [K15577]
* CC_0611: nitrate ABC transporter, ATP-binding protein [K15578; EC 7.3.2.4]

[Modules complete in this genome]
* Assimilatory nitrate reduction, nitrate => ammonia (M00531)
